727.532 (emmamglass/ProbioticsAndWomensHealth): Chloroalkane and chloroalkene degradation
Organism: Haemophilus influenzae
4 reactions and 2 genes.
The model file names no subsystems; reactions are grouped by the subsystem or pathway that their identifiers have in BiGG, VMH, KEGG or MetaCyc, so a group may be only a fragment of its pathway.
Identifiers like dia:Dtpsy_1592 are KEGG genes, often of other species, which seem to stand in for this genome's matching genes.

- cis-1,3-Dichloropropene + H2O <=> cis-3-Chloro-2-propene-1-ol + H+ + Cl- in the cytosol. cis-1,3-Dichloropropene chlorohydrolase (EC 3.8.1.5), encoded by dia:Dtpsy_1592.
- Dutch liquid + H2O <=> 2-Chloroethanol + H+ + Cl- in the cytosol. 1,2-Dichloroethane halidohydrolase (EC 3.8.1.5), encoded by dia:Dtpsy_1592.
- trans-1,3-Dichloropropene + H2O <=> trans-3-Chloro-2-propene-1-ol + H+ + Cl- in the cytosol. trans-1,3-Dichloropropene chlorohydrolase (EC 3.8.1.5), encoded by dia:Dtpsy_1592.
- NAD + cis-3-Chloro-2-propene-1-ol <=> cis-3-Chloroallyl aldehyde + NADH + H+ in the cytosol. cis-3-Chloro-2-propene-1-ol:NAD+ oxidoreductase (EC 1.1.1.1), encoded by hiw:NTHI477_01216.